# Citrate cycle (TCA cycle) - Jeotgalibaca sp. MA1X17-3
KEGG pathway jem00020
Organism: Jeotgalibaca sp. MA1X17-3 (Prokaryotes > Bacteria > Bacilli > Jeotgalibaca)
Genes are placed on KEGG's reference pathway by orthology. The organism may not use every step.
Class: Metabolism > Carbohydrate metabolism

[Reactions]
- Fumarate <=> (S)-Malate. (S)-Malate <=> Fumarate + H2O (R01082, EC 4.2.1.2). Catalysed by fumarate hydratase, class II: LZ578_05960.
- Pyruvate + Thiamin diphosphate => 2-(alpha-Hydroxyethyl)thiamine diphosphate. Pyruvate + Thiamin diphosphate <=> 2-(alpha-Hydroxyethyl)thiamine diphosphate + CO2 (R00014, EC 1.2.4.1). Catalysed by pyruvate dehydrogenase E1 component subunit alpha: pdhA (LZ578_02660), pdhA (LZ578_08160); pyruvate dehydrogenase E1 component subunit beta: LZ578_02665, LZ578_08155.
- 2-(alpha-Hydroxyethyl)thiamine diphosphate + Enzyme N6-(lipoyl)lysine <=> [Dihydrolipoyllysine-residue acetyltransferase] S-acetyldihydrolipoyllysine + Thiamin diphosphate (R03270, EC 1.2.4.1). Catalysed by pyruvate dehydrogenase E1 component subunit alpha: pdhA; pyruvate dehydrogenase E1 component subunit beta: LZ578_02665, LZ578_08155.
- [Dihydrolipoyllysine-residue acetyltransferase] S-acetyldihydrolipoyllysine <=> Acetyl-CoA + Enzyme N6-(dihydrolipoyl)lysine. Acetyl-CoA + Enzyme N6-(dihydrolipoyl)lysine <=> CoA + [Dihydrolipoyllysine-residue acetyltransferase] S-acetyldihydrolipoyllysine (R02569, EC 2.3.1.12). Catalysed by pyruvate dehydrogenase E2 component (dihydrolipoyllysine-residue acetyltransferase): LZ578_02670, LZ578_08150.
- Oxaloacetate => Phosphoenolpyruvate. ATP + Oxaloacetate <=> ADP + Phosphoenolpyruvate + CO2 (R00341, EC 4.1.1.49). Catalysed by phosphoenolpyruvate carboxykinase (ATP): LZ578_07165.
- Pyruvate => Oxaloacetate. ATP + Pyruvate + HCO3- <=> ADP + Orthophosphate + Oxaloacetate (R00344, EC 6.4.1.1). Catalysed by pyruvate carboxylase: LZ578_05155.
